Pathway: Cysteine and methionine metabolism - Lactococcus lactis AI06
KEGG pathway llj00270
Organism: Lactococcus lactis AI06 (Prokaryotes > Bacteria > Bacilli > Lactococcus)
Derived from the reference map by orthology, which does not show that the pathway is active here.
Class: Metabolism > Amino acid metabolism

[Methionine biosynthesis, aspartate => homoserine => methionine (module M00017, complete in this genome)]
(1) L-Aspartate => 4-Phospho-L-aspartate. ATP + L-Aspartate <=> ADP + 4-Phospho-L-aspartate (R00480, EC 2.7.2.4). Catalysed by aspartate kinase: thrA (LG36_0722).
(2) 4-Phospho-L-aspartate => L-Aspartate 4-semialdehyde. L-Aspartate 4-semialdehyde + Orthophosphate + NADP+ <=> 4-Phospho-L-aspartate + NADPH + H+ (R02291, EC 1.2.1.11). Catalysed by aspartate-semialdehyde dehydrogenase: LG36_1571.
(3) L-Aspartate 4-semialdehyde <=> L-Homoserine. L-Homoserine + NAD+ <=> L-Aspartate 4-semialdehyde + NADH + H+ (R01773, EC 1.1.1.3). Catalysed by homoserine dehydrogenase: hom (LG36_1222). Alternatively: L-Homoserine + NADP+ <=> L-Aspartate 4-semialdehyde + NADPH + H+ (R01775, EC 1.1.1.3). Catalysed by homoserine dehydrogenase: hom.
(4) L-Homoserine <=> O-Succinyl-L-homoserine. Succinyl-CoA + L-Homoserine <=> CoA + O-Succinyl-L-homoserine (R01777, EC 2.3.1.46). Catalysed by homoserine O-succinyltransferase/O-acetyltransferase: metA (LG36_1874).
(5) O-Succinyl-L-homoserine => L-Cystathionine. O-Succinyl-L-homoserine + L-Cysteine <=> L-Cystathionine + Succinate (R03260, EC 2.5.1.48). Catalysed by cystathionine gamma-synthase: cgs (LG36_1873).
(6) From the product of step 3: L-Homoserine => O-Phospho-L-homoserine. ATP + L-Homoserine <=> ADP + O-Phospho-L-homoserine (R01771, EC 2.7.1.39). Catalysed by homoserine kinase: thrB (LG36_1221).
(7) O-Phospho-L-homoserine => L-Cystathionine. Reaction R13363. No gene is listed for this step.
(8) L-Cystathionine => L-Homocysteine. L-Cystathionine + H2O <=> L-Homocysteine + Ammonia + Pyruvate (R01286, EC 4.4.1.13). Catalysed by cysteine-S-conjugate beta-lyase: cblB (LG36_0767); cysteine-S-conjugate beta-lyase: cblA (LG36_1872).
(9) L-Homocysteine => L-Methionine. 5-Methyltetrahydropteroyltri-L-glutamate + L-Homocysteine <=> Tetrahydropteroyltri-L-glutamate + L-Methionine (R04405, EC 2.1.1.14). Catalysed by 5-methyltetrahydropteroyltriglutamate--homocysteine methyltransferase: metE (LG36_1146).

[Cysteine biosynthesis, serine => cysteine (module M00021, complete in this genome)]
(1) L-Serine <=> O-Acetyl-L-serine. L-Serine + Acetyl-CoA <=> O-Acetyl-L-serine + CoA (R00586, EC 2.3.1.30). Catalysed by serine O-acetyltransferase: cysE (LG36_1809).
(2) O-Acetyl-L-serine + Hydrogen sulfide => L-Cysteine. O-Acetyl-L-serine + Hydrogen sulfide <=> L-Cysteine + Acetate (R00897, EC 2.5.1.47). Catalysed by cysteine synthase: cysM (LG36_0465), cysK (LG36_0768).

[Cysteine biosynthesis, methionine => cysteine (module M00609, partly present)]
(1) L-Methionine => S-Adenosyl-L-methionine. Orthophosphate + Diphosphate + S-Adenosyl-L-methionine <=> ATP + L-Methionine + H2O (R00177, EC 2.5.1.6). Catalysed by S-adenosylmethionine synthetase: metK (LG36_1857).
(2) S-Adenosyl-L-methionine => S-Adenosyl-L-homocysteine. Reaction R10404. No gene is listed for this step.
(3) S-Adenosyl-L-homocysteine => S-Ribosyl-L-homocysteine. S-Adenosyl-L-homocysteine + H2O <=> S-Ribosyl-L-homocysteine + Adenine (R00194, EC 3.2.2.9). Catalysed by adenosylhomocysteine nucleosidase: pfs (LG36_1835).
(4) S-Ribosyl-L-homocysteine => L-Homocysteine. S-Ribosyl-L-homocysteine <=> (S)-4,5-Dihydroxypentane-2,3-dione + L-Homocysteine (R01291, EC 4.4.1.21). Catalysed by S-ribosylhomocysteine lyase: luxS (LG36_0247).
(5) L-Homocysteine => L-Cystathionine. Reaction R10305. No gene is listed for this step.
(6) L-Cystathionine <=> L-Cysteine. Reaction R01001. No gene is listed for this step.

[Further reactions]
- 5'-Methylthioadenosine => 5-Methylthio-D-ribose. 5'-Methylthioadenosine + H2O <=> Adenine + 5-Methylthio-D-ribose (R01401, EC 3.2.2.9). Catalysed by adenosylhomocysteine nucleosidase: pfs.
- Methanethiol => L-Methionine. O-Acetyl-L-homoserine + Methanethiol <=> L-Methionine + Acetate (R00651, EC 2.5.1.49). Catalysed by O-acetylhomoserine (thiol)-lyase: cysD (LG36_0053).
- L-Homoserine => O-Acetyl-L-homoserine. Acetyl-CoA + L-Homoserine <=> CoA + O-Acetyl-L-homoserine (R01776, EC 2.3.1.31). Catalysed by homoserine O-succinyltransferase/O-acetyltransferase: metA.
- O-Acetyl-L-homoserine => L-Homocysteine. O-Acetyl-L-homoserine + Hydrogen sulfide <=> L-Homocysteine + Acetate (R01287, EC 2.5.1.49). Catalysed by O-acetylhomoserine (thiol)-lyase: cysD.
- O-Acetyl-L-homoserine => L-Homocysteine. O-Acetyl-L-homoserine + Thiosulfate + Thioredoxin + H+ <=> L-Homocysteine + Sulfite + Thioredoxin disulfide + Acetate (R02026). Catalysed by cystathionine gamma-synthase: cgs; O-acetylhomoserine (thiol)-lyase: cysD.
- O-Acetyl-L-homoserine => L-Cystathionine. O-Acetyl-L-homoserine + L-Cysteine <=> L-Cystathionine + Acetate (R03217, EC 2.5.1.48). Catalysed by cystathionine gamma-synthase: cgs.
- O-Succinyl-L-homoserine => 2-Oxobutanoate. O-Succinyl-L-homoserine + H2O <=> 2-Oxobutanoate + Succinate + Ammonia (R00999, EC 2.5.1.48). Catalysed by cystathionine gamma-synthase: cgs.
- 2-Oxobutanoate <=> (S)-2-Aminobutanoate. (S)-2-Aminobutanoate + 2-Oxoglutarate <=> 2-Oxobutanoate + L-Glutamate (R10991, EC 2.6.1.42). Catalysed by branched-chain amino acid aminotransferase: bcaT (LG36_1113).
- O-Succinyl-L-homoserine => L-Homocysteine. O-Succinyl-L-homoserine + Hydrogen sulfide <=> L-Homocysteine + Succinate (R01288, EC 2.5.1.48). Catalysed by cystathionine gamma-synthase: cgs.
- L-Cysteine <=> Pyruvate. L-Cysteine + H2O <=> Hydrogen sulfide + Pyruvate + Ammonia (R00782, EC 4.4.1.13). Catalysed by cysteine-S-conjugate beta-lyase: cblB; cysteine-S-conjugate beta-lyase: cblA.
- Mercaptopyruvate => 3-Mercaptolactate. 3-Mercaptolactate + NAD+ <=> Mercaptopyruvate + NADH + H+ (R03104, EC 1.1.1.27). Catalysed by L-lactate dehydrogenase: ldhB (LG36_0375), ldhL (LG36_1053), LG36_0442, ldhX (LG36_1253).
- L-Cystine => Thiocysteine. L-Cystine + H2O <=> Pyruvate + Ammonia + Thiocysteine (R02408, EC 4.4.1.13). Catalysed by cysteine-S-conjugate beta-lyase: cblB; cysteine-S-conjugate beta-lyase: cblA.
- L-Serine => Dehydroalanine. L-Serine <=> Dehydroalanine + H2O (R00590, EC 4.3.1.17). Catalysed by L-serine dehydratase: sdaB (LG36_0808), sdaA (LG36_0809).
- O-Phospho-L-serine <=> 3-Phosphonooxypyruvate. O-Phospho-L-serine + 2-Oxoglutarate <=> 3-Phosphonooxypyruvate + L-Glutamate (R04173, EC 2.6.1.52). Catalysed by phosphoserine aminotransferase: serC (LG36_0567).
- 3-Phosphonooxypyruvate <=> 3-Phospho-D-glycerate. 3-Phospho-D-glycerate + NAD+ <=> 3-Phosphonooxypyruvate + NADH + H+ (R01513, EC 1.1.1.95). Catalysed by D-3-phosphoglycerate dehydrogenase / 2-oxoglutarate reductase: serA (LG36_0568).
- O-Phospho-L-serine => L-Cysteine. O-Phospho-L-serine + Hydrogen sulfide <=> L-Cysteine + Orthophosphate (R07274, EC 2.5.1.47). Catalysed by cysteine synthase: cysM, cysK.
- L-Methionine S-oxide => L-Methionine. L-Methionine + Thioredoxin disulfide + H2O <=> L-Methionine S-oxide + Thioredoxin (R02025, EC 1.8.4.14). Catalysed by L-methionine (R)-S-oxide reductase: ywiB (LG36_2132).

[Modules complete in this genome]
- Cysteine biosynthesis, serine => cysteine (M00021)
- Methionine biosynthesis, aspartate => homoserine => methionine (M00017)
